Pathway: Pyruvate metabolism - Streptococcus pneumoniae Taiwan19F-14 (serotype 19F)
KEGG pathway snt00620
Organism: Streptococcus pneumoniae Taiwan19F-14 (serotype 19F) (Prokaryotes > Bacteria > Bacilli > Streptococcus)
Derived from the reference map by orthology, which does not show that the pathway is active here.
Class: Metabolism > Carbohydrate metabolism

[Pyruvate oxidation, pyruvate => acetyl-CoA (module M00307, complete in this genome)]
(1) Pyruvate + Thiamin diphosphate => 2-(alpha-Hydroxyethyl)thiamine diphosphate. Pyruvate + Thiamin diphosphate <=> 2-(alpha-Hydroxyethyl)thiamine diphosphate + CO2 (R00014, EC 1.2.4.1). Catalysed by pyruvate dehydrogenase E1 component subunit alpha: SPT_1190; pyruvate dehydrogenase E1 component subunit beta: SPT_1189.
(2) 2-(alpha-Hydroxyethyl)thiamine diphosphate + Enzyme N6-(lipoyl)lysine <=> [Dihydrolipoyllysine-residue acetyltransferase] S-acetyldihydrolipoyllysine + Thiamin diphosphate (R03270, EC 1.2.4.1). Catalysed by pyruvate dehydrogenase E1 component subunit alpha: SPT_1190; pyruvate dehydrogenase E1 component subunit beta: SPT_1189.
(3) [Dihydrolipoyllysine-residue acetyltransferase] S-acetyldihydrolipoyllysine <=> Acetyl-CoA + Enzyme N6-(dihydrolipoyl)lysine. Acetyl-CoA + Enzyme N6-(dihydrolipoyl)lysine <=> CoA + [Dihydrolipoyllysine-residue acetyltransferase] S-acetyldihydrolipoyllysine (R02569, EC 2.3.1.12). Catalysed by pyruvate dehydrogenase E2 component (dihydrolipoyllysine-residue acetyltransferase): SPT_1188.
Alternative to steps 1-3: Pyruvate => Acetyl-CoA. Pyruvate + CoA + NAD+ <=> Acetyl-CoA + CO2 + NADH + H+ (R00209, EC 1.2.1.104). Catalysed by pyruvate dehydrogenase E1 component subunit alpha: SPT_1190; pyruvate dehydrogenase E1 component subunit beta: SPT_1189; dihydrolipoyl dehydrogenase: lpdA (SPT_1187); pyruvate dehydrogenase E2 component (dihydrolipoyllysine-residue acetyltransferase): SPT_1188.
(4) Enzyme N6-(dihydrolipoyl)lysine <=> Enzyme N6-(lipoyl)lysine. Enzyme N6-(dihydrolipoyl)lysine + NAD+ <=> Enzyme N6-(lipoyl)lysine + NADH + H+ (R07618, EC 1.8.1.4). Catalysed by dihydrolipoyl dehydrogenase: lpdA.

[Phosphate acetyltransferase-acetate kinase pathway, acetyl-CoA => acetate (module M00579, complete in this genome)]
(1) Acetyl-CoA <=> Acetyl phosphate. Acetyl-CoA + Orthophosphate <=> CoA + Acetyl phosphate (R00230, EC 2.3.1.8). Catalysed by phosphate acetyltransferase: pta (SPT_1145).
(2) Acetyl phosphate <=> Acetate. ATP + Acetate <=> ADP + Acetyl phosphate (R00315, EC 2.7.2.1). Catalysed by acetate kinase: ackA (SPT_2039).

[Further reactions]
Phosphoenolpyruvate => Oxaloacetate. Orthophosphate + Oxaloacetate <=> H2O + Phosphoenolpyruvate + CO2 (R00345, EC 4.1.1.31). Catalysed by phosphoenolpyruvate carboxylase: ppc (SPT_1111).
Phosphoenolpyruvate => Pyruvate. ATP + Pyruvate <=> ADP + Phosphoenolpyruvate (R00200, EC 2.7.1.40). Catalysed by pyruvate kinase: pyk (SPT_1302).
Pyruvate => Acetyl phosphate. Pyruvate + Orthophosphate + Oxygen <=> Acetyl phosphate + Hydrogen peroxide + CO2 (R00207, EC 1.2.3.3). Catalysed by pyruvate oxidase: spxB (SPT_0746).
Acetyl phosphate => Acetate. Acetyl phosphate + H2O <=> Acetate + Orthophosphate (R00317, EC 3.6.1.7). Catalysed by acylphosphatase: SPT_1954.
Acetyl-CoA + Formate <=> Pyruvate. Acetyl-CoA + Formate <=> CoA + Pyruvate (R00212, EC 2.3.1.54). Catalysed by formate C-acetyltransferase: pflB (SPT_0498).
Acetyl-CoA => Malonyl-CoA. ATP + Acetyl-CoA + HCO3- <=> ADP + Orthophosphate + Malonyl-CoA (R00742, EC 6.4.1.2). Catalysed by acetyl-CoA carboxylase, biotin carboxylase subunit: accC (SPT_0462); acetyl-CoA carboxylase carboxyl transferase subunit alpha: accA (SPT_0464); acetyl-CoA carboxylase carboxyl transferase subunit beta: accD (SPT_0463); acetyl-CoA carboxylase biotin carboxyl carrier protein: accB (SPT_0460).
Phosphoenolpyruvate => Pyruvate. Nucleoside triphosphate + Pyruvate <=> NDP + Phosphoenolpyruvate (R02320, EC 2.7.1.40). Catalysed by pyruvate kinase: pyk.
(S)-Lactate <=> Pyruvate. (S)-Lactate + NAD+ <=> Pyruvate + NADH + H+ (R00703, EC 1.1.1.27). Catalysed by L-lactate dehydrogenase: SPT_1008.
Acetaldehyde <=> Acetyl-CoA. Acetaldehyde + CoA + NAD+ <=> Acetyl-CoA + NADH + H+ (R00228, EC 1.2.1.10). Catalysed by acetaldehyde dehydrogenase / alcohol dehydrogenase: SPT_2021.
Ethanol <=> Acetaldehyde. Ethanol + NAD+ <=> Acetaldehyde + NADH + H+ (R00754, EC 1.1.1.1). Catalysed by acetaldehyde dehydrogenase / alcohol dehydrogenase: SPT_2021; alcohol dehydrogenase, propanol-preferring: SPT_0330.
(R)-S-Lactoylglutathione => (R)-Lactate. (R)-S-Lactoylglutathione + H2O <=> Glutathione + (R)-Lactate (R01736, EC 3.1.2.6). Catalysed by hydroxyacylglutathione hydrolase: SPT_1586.
(R)-S-Lactoylglutathione <=> Methylglyoxal. (R)-S-Lactoylglutathione <=> Glutathione + Methylglyoxal (R02530, EC 4.4.1.5). Catalysed by lactoylglutathione lyase: SPT_1241.

[Modules complete in this genome]
Phosphate acetyltransferase-acetate kinase pathway, acetyl-CoA => acetate (M00579)
Pyruvate oxidation, pyruvate => acetyl-CoA (M00307)
